Cardiolipin Biosynthesis CL(i-12:0/i-12:0/16:0/24:0) (SMP0553877)

Organism: Bos taurus
Category: Metabolite Pathway / Metabolic
Propagated by homology from SMP0375896

Summary:
Cardiolipin (CL) is an important component of the inner mitochondrial membrane where it constitutes about 20% of the total lipid composition. It is essential for the optimal function of numerous enzymes that are involved in mitochondrial energy metabolism (Wikipedia). Cardiolipin biosynthesis occurs mainly in the mitochondria, but there also exists an alternative synthesis route for CDP-diacylglycerol that takes place in the endoplasmic reticulum. This second route may supplement this pathway. All membrane-localized enzymes are coloured dark green in the image. First, dihydroxyacetone phosphate (or glycerone phosphate) from glycolysis is used by the cytosolic enzyme glycerol-3-phosphate dehydrogenase [NAD(+)] to synthesize sn-glycerol 3-phosphate. Second, the mitochondrial outer membrane enzyme glycerol-3-phosphate acyltransferase esterifies an acyl-group to the sn-1 position of sn-glycerol 3-phosphate to form 1-acyl-sn-glycerol 3-phosphate (lysophosphatidic acid or LPA). Third, the enzyme 1-acyl-sn-glycerol-3-phosphate acyltransferase converts LPA into phosphatidic acid (PA or 1,2-diacyl-sn-glycerol 3-phosphate) by esterifying an acyl-group to the sn-2 position of the glycerol backbone. PA is then transferred to the inner mitochondrial membrane to continue cardiolipin synthesis. Fourth, magnesium-dependent phosphatidate cytidylyltransferase catalyzes the conversion of PA into CDP-diacylglycerol. Fifth, CDP-diacylglycerol--glycerol-3-phosphate 3-phosphatidyltransferase synthesizes phosphatidylglycerophosphate (PGP). Sixth, phosphatidylglycerophosphatase and protein-tyrosine phosphatase dephosphorylates PGP to form phosphatidylglycerol (PG). Last, cardiolipin synthase catalyzes the synthesis of cardiolipin by transferring a phosphatidyl group from a second CDP-diacylglycerol to PG. It requires a divalent metal cation cofactor.

Reactions among these elements:
1. Dihydroxyacetone phosphate + NADH => Glycerol 3-phosphate + NAD; catalysed by Glycerol-3-phosphate dehydrogenase [NAD(+)], cytoplasmic (GPD1)
2. Isododecanoyl-CoA + Glycerol 3-phosphate => Coenzyme A + LysoPA(i-12:0/0:0); catalysed by Glycerol-3-phosphate acyltransferase
3. LysoPA(i-12:0/0:0) + Isododecanoyl-CoA => PA(i-12:0/i-12:0) + Coenzyme A; catalysed by 1-Acyl-sn-glycerol-3-phosphate acyltransferase epsilon
4. Cytidine triphosphate + PA(i-12:0/i-12:0) => Pyrophosphate + CDP-DG(i-12:0/i-12:0); catalysed by Phosphatidate cytidylyltransferase 2
5. CDP-DG(i-12:0/i-12:0) + Glycerol 3-phosphate => PGP(i-12:0/i-12:0) + Cytidine monophosphate; catalysed by CDP-diacylglycerol--glycerol-3-phosphate 3-phosphatidyltransferase, mitochondrial

Proteins:
Glycerol-3-phosphate dehydrogenase [NAD(+)], cytoplasmic (GPD1, Q5EA88); Glycerol-3-phosphate dehydrogenase [NAD(+)], cytoplasmic (GPD1, Q2HJE6); Phosphatidate cytidylyltransferase 2 (CDS2, A0JNC1); CDP-diacylglycerol--glycerol-3-phosphate 3-phosphatidyltransferase, mitochondrial (PGS1, Q2KJ28); Glycerol-3-phosphate acyltransferase; 1-Acyl-sn-glycerol-3-phosphate acyltransferase epsilon; Phosphatidylglycerophosphatase and protein-tyrosine phosphatase 1; Cardiolipin synthase

Genes in the diagram:
GPAM, AGPAT4, PTPMT1, CRLS1

Metabolites:
CDP-DG(16:0/24:0); CDP-DG(i-12:0/i-12:0); Coenzyme A; Cytidine monophosphate; Cytidine triphosphate; Dihydroxyacetone phosphate; Glycerol 3-phosphate; Hydrogen Ion; Isododecanoyl-CoA; LysoPA(i-12:0/0:0); NAD; NADH; PA(i-12:0/i-12:0); PG(16:0/16:0); PGP(i-12:0/i-12:0); Phosphate; Pyrophosphate; Water

References:
PMID 16305752, PMID 16276094, PMID 19393038